One subsystem of BiGGr 562_25386, a genome-scale metabolic model of Escherichia coli (genome 562.25386): 39 reactions and 11 genes.
The model file names no subsystems; reactions are grouped by the subsystem or pathway that their identifiers have in BiGG, VMH, KEGG or MetaCyc, so a group may be only a fragment of its pathway.

1. Glycerophosphodiester phosphodiesterase (Glycerophosphocholine), EC 3.1.4.2, 3.1.4.46
   choline alfoscerate + H2O → choline + sn-glycerol 3-phosphate(2-) + hydron  (cytosol)
   Genes: DIDIGFBI_00435

2. CDP-diacylglycerol synthetase (n-C16:0), EC 2.7.7.41
   CTP(4-) + hydron + 1,2-dihexadecanoyl-sn-glycerol-3-phosphate(2-) → CDP-dipalmitoyl-sn-glycerol(2-) + diphosphate(3-)  (cytosol)
   Genes: DIDIGFBI_01726

3. CDP-Diacylglycerol pyrophostatase (n-C16:0), EC 3.6.1.26
   CDP-dipalmitoyl-sn-glycerol(2-) + H2O → cytidine 5'-monophosphate(2-) + 2 hydron + 1,2-dihexadecanoyl-sn-glycerol-3-phosphate(2-)  (cytosol)
   Genes: DIDIGFBI_00996

4. aldose reductase (acetol)
   hydroxyacetone + hydron + NADH(2-) → (R)-propane-1,2-diol + NAD(1-)  (cytosol)
   Genes: DIDIGFBI_01027

5. Phosphatidate phosphatase (n-C16:0), EC 3.1.3.4
   H2O + 1,2-dihexadecanoyl-sn-glycerol-3-phosphate(2-) → 1,2-dipalmitoyl-sn-glycerol + phosphate  (cytosol)
   Genes: DIDIGFBI_02786

6. diacylglycerol kinase (n-C16:0), EC 2.7.1.107
   1,2-dipalmitoyl-sn-glycerol + ATP(4-) → ADP(3-) + hydron + 1,2-dihexadecanoyl-sn-glycerol-3-phosphate(2-)  (cytosol)
   Genes: DIDIGFBI_01138

7. Glycerophosphodiester phosphodiesterase (Glycerophosphoinositol), EC 3.1.4.44
   1-(sn-glycero-3-O-phosphonato)-1D-myo-inositol + H2O → sn-glycerol 3-phosphate(2-) + hydron + myo-inositol  (cytosol)
   Genes: DIDIGFBI_00435

8. Glycerophosphodiester phosphodiesterase (Glycerophosphocholine), EC 3.1.4.2, 3.1.4.46
   choline alfoscerate + H2O → choline + sn-glycerol 3-phosphate(2-) + hydron  (periplasm)
   Genes: DIDIGFBI_03852

9. Glycerophosphodiester phosphodiesterase (Glycerophosphoinositol), EC 3.1.4.44
   1-(sn-glycero-3-O-phosphonato)-1D-myo-inositol + H2O → sn-glycerol 3-phosphate(2-) + hydron + myo-inositol  (periplasm)
   Genes: DIDIGFBI_03852

10. Glycerophosphodiester phosphodiesterase (Glycerophosphoserine), EC 3.1.4.46
   sn-glycero-3-phosphoserine(1-) + H2O → sn-glycerol 3-phosphate(2-) + hydron + L-serine  (periplasm)
   Genes: DIDIGFBI_03852

11. Glycerophosphodiester phosphodiesterase (Glycerophosphoglycerol), EC 3.1.4.46
   sn-glycero-3-phosphoglycerol(1-) + H2O → sn-glycerol 3-phosphate(2-) + glycerol + hydron  (cytosol)
   Genes: DIDIGFBI_00435

12. Lysophospholipase L2 (2-acylglycerophosphoethanolamine, n-C14:0)
   PE(0:0/14:0) + H2O → glycerophosphatidylethanolamine + hydron + tetradecanoate  (cytosol)
   Genes: DIDIGFBI_00900

13. Glycerophosphodiester phosphodiesterase (Glycerophosphoethanolamine), EC 3.1.4.2, 3.1.4.46
   glycerophosphatidylethanolamine + H2O → ethanolaminium(1+) + sn-glycerol 3-phosphate(2-) + hydron  (cytosol)
   Genes: DIDIGFBI_00435

14. Phospholipase A1 (phosphatidylethanolamine, n-C16:0) (periplasm), EC 3.1.1.32
   H2O + 1,2-dihexadecanoyl-sn-glycero-3-phosphoethanolamine zwitterion → 2-hexadecanoyl-sn-glycero-3-phosphoethanolamine zwitterion + hydron + hexadecanoate  (periplasm)
   Genes: DIDIGFBI_00896

15. Lysophospholipase L2 (2-acylglycerophosphoethanolamine, n-C18:0), EC 3.1.1.5
   2-octadecanoyl-sn-glycero-3-phosphoethanolamine + H2O → glycerophosphatidylethanolamine + hydron + octadecanoate  (cytosol)
   Genes: DIDIGFBI_00900

16. 2-acyl-glycerophospho-ethanolamine acyltransferase (n-C18:0), EC 2.3.1.40
   2-octadecanoyl-sn-glycero-3-phosphoethanolamine + ATP(4-) + octadecanoate → adenosine 5'-monophosphate(2-) + 1,2-distearoylphosphatidylethanolamine zwitterion + diphosphate(3-)  (cytosol)
   Genes: DIDIGFBI_04659

17. Phospholipase A1 (phosphatidylethanolamine, n-C18:0) (periplasm), EC 3.1.1.32
   H2O + 1,2-distearoylphosphatidylethanolamine zwitterion → 2-octadecanoyl-sn-glycero-3-phosphoethanolamine + hydron + octadecanoate  (periplasm)
   Genes: DIDIGFBI_00896

18. Phosphatidate phosphatase (periplasmic, n-C14:0)
   H2O + 1,2-dimyrsitoylphosphatidate(2-) → 1,2 ditetradecanoylglycerol + phosphate  (periplasm)
   Genes: DIDIGFBI_02786

19. Phosphatidate phosphatase (periplasmic, n-C16:0), EC 3.1.3.4
   H2O + 1,2-dihexadecanoyl-sn-glycerol-3-phosphate(2-) → 1,2-dipalmitoyl-sn-glycerol + phosphate  (periplasm)
   Genes: DIDIGFBI_02786

20. Glycerophosphodiester phosphodiesterase (Glycerophosphoserine), EC 3.1.4.46
   sn-glycero-3-phosphoserine(1-) + H2O → sn-glycerol 3-phosphate(2-) + hydron + L-serine  (cytosol)
   Genes: DIDIGFBI_00435

21. Lysophospholipase L1 (2-acylglycerophosphoglycerol, n-C18:0) (periplasm)
   1-octadecanoyl-sn-glycero-3-phospho-(1'-sn-glycerol)(1-) + H2O → sn-glycero-3-phosphoglycerol(1-) + hydron + octadecanoate  (periplasm)
   Genes: DIDIGFBI_02029

22. Glycerophosphodiester phosphodiesterase (Glycerophosphoglycerol), EC 3.1.4.46
   sn-glycero-3-phosphoglycerol(1-) + H2O → sn-glycerol 3-phosphate(2-) + glycerol + hydron  (periplasm)
   Genes: DIDIGFBI_03852

23. Lysophospholipase L1 (2-acylglycerophosphoglycerol, n-C16:0) (periplasm)
   1-hexadecanoyl-sn-glycero-3-phospho-(1'-sn-glycerol)(1-) + H2O → sn-glycero-3-phosphoglycerol(1-) + hydron + hexadecanoate  (periplasm)
   Genes: DIDIGFBI_02029

24. Phospholipase A2 (phosphatidylethanolamine, n-C16:0) (periplasm)
   H2O + 1,2-dihexadecanoyl-sn-glycero-3-phosphoethanolamine zwitterion → 1-hexadecanoyl-sn-glycero-3-phosphoethanolamine zwitterion + hydron + hexadecanoate  (periplasm)
   Genes: DIDIGFBI_00896

25. Lysophospholipase L1 (2-acylglycerophosphoethanolamine, n-C16:0) (periplasm)
   1-hexadecanoyl-sn-glycero-3-phosphoethanolamine zwitterion + H2O → glycerophosphatidylethanolamine + hydron + hexadecanoate  (periplasm)
   Genes: DIDIGFBI_02029

26. Glycerophosphodiester phosphodiesterase (Glycerophosphoethanolamine), EC 3.1.4.2, 3.1.4.46
   glycerophosphatidylethanolamine + H2O → ethanolaminium(1+) + sn-glycerol 3-phosphate(2-) + hydron  (periplasm)
   Genes: DIDIGFBI_03852

27. Lysophospholipase L1 (2-acylglycerophosphotidate, n-C18:0) (periplasm), EC 3.1.1.5
   1-stearoyl-sn-glycero-3-phosphate(2-) + H2O → sn-glycerol 3-phosphate(2-) + hydron + octadecanoate  (periplasm)
   Genes: DIDIGFBI_02029

28. Lysophospholipase L1 (2-acylglycerophosphoethanolamine, n-C14:0) (periplasm)
   1-myristoyl-sn-glycero-3-phosphoethanolamine zwitterion + H2O → glycerophosphatidylethanolamine + hydron + tetradecanoate  (periplasm)
   Genes: DIDIGFBI_02029

29. Lysophospholipase L1 (2-acylglycerophosphoglycerol, n-C14:0) (periplasm)
   1-tetradecanoyl-sn-glycero-3-phospho-(1'-sn-glycerol)(1-) + H2O → sn-glycero-3-phosphoglycerol(1-) + hydron + tetradecanoate  (periplasm)
   Genes: DIDIGFBI_02029

30. Lysophospholipase L2 (2-acylglycerophosphoethanolamine, n-C16:0), EC 3.1.1.5
   2-hexadecanoyl-sn-glycero-3-phosphoethanolamine zwitterion + H2O → glycerophosphatidylethanolamine + hydron + hexadecanoate  (cytosol)
   Genes: DIDIGFBI_00900

31. 2-acyl-glycerophospho-ethanolamine acyltransferase (n-C16:0), EC 2.3.1.40
   2-hexadecanoyl-sn-glycero-3-phosphoethanolamine zwitterion + ATP(4-) + hexadecanoate → adenosine 5'-monophosphate(2-) + 1,2-dihexadecanoyl-sn-glycero-3-phosphoethanolamine zwitterion + diphosphate(3-)  (cytosol)
   Genes: DIDIGFBI_04659

32. Phospholipase A2 (phosphatidate, n-C16:0) (periplasm), EC 3.1.1.4
   H2O + 1,2-dihexadecanoyl-sn-glycerol-3-phosphate(2-) → 1-palmitoyl-sn-glycerol 3-phosphate(2-) + hydron + hexadecanoate  (periplasm)
   Genes: DIDIGFBI_00896

33. Lysophospholipase L1 (2-acylglycerophosphotidate, n-C16:0) (periplasm), EC 3.1.1.5
   1-palmitoyl-sn-glycerol 3-phosphate(2-) + H2O → sn-glycerol 3-phosphate(2-) + hydron + hexadecanoate  (periplasm)
   Genes: DIDIGFBI_02029

34. Lysophospholipase L1 (2-acylglycerophosphotidate, n-C12:0) (periplasm), EC 3.1.1.5
   1-lauroyl-sn-glycerol 3-phosphate(2-) + H2O → dodecanoate + sn-glycerol 3-phosphate(2-) + hydron  (periplasm)
   Genes: DIDIGFBI_02029

35. Lysophospholipase L1 (2-acylglycerophosphoethanolamine, n-C12:0) (periplasm)
   PE(12:0/0:0) + H2O → dodecanoate + glycerophosphatidylethanolamine + hydron  (periplasm)
   Genes: DIDIGFBI_02029

36. Phospholipase A2 (phosphatidylethanolamine, n-C18:0) (periplasm)
   H2O + 1,2-distearoylphosphatidylethanolamine zwitterion → 1-stearoyl-sn-glycero-3-phosphoethanolamine + hydron + octadecanoate  (periplasm)
   Genes: DIDIGFBI_00896

37. Lysophospholipase L1 (2-acylglycerophosphoethanolamine, n-C18:0) (periplasm)
   1-stearoyl-sn-glycero-3-phosphoethanolamine + H2O → glycerophosphatidylethanolamine + hydron + octadecanoate  (periplasm)
   Genes: DIDIGFBI_02029

38. diacylglycerol kinase (n-C14:0)
   1,2 ditetradecanoylglycerol + ATP(4-) → ADP(3-) + hydron + 1,2-dimyrsitoylphosphatidate(2-)  (cytosol)
   Genes: DIDIGFBI_01138

39. Phosphatidate phosphatase (n-C14:0)
   H2O + 1,2-dimyrsitoylphosphatidate(2-) → 1,2 ditetradecanoylglycerol + phosphate  (cytosol)
   Genes: DIDIGFBI_02786

Genes: DIDIGFBI_00435, DIDIGFBI_03852, DIDIGFBI_00900, DIDIGFBI_00896, DIDIGFBI_04659, DIDIGFBI_01726, DIDIGFBI_02786, DIDIGFBI_00996, DIDIGFBI_01027, DIDIGFBI_02029, DIDIGFBI_01138

Subsystem: Glycerophospholipid metabolism